Organism: Vibrio cholerae serotype O1 (strain ATCC 39541 / Classical Ogawa 395 / O395)
Category: Metabolite Pathway / Metabolic
Propagated by homology from SMP0653518

## Description
The metabolism of 1-Acyl-sn-glycero-3-phosphoethanolamine compounds represents a tightly coordinated sequence of biosynthetic and degradative processes that connect lipid metabolism with central carbon pathways such as glycolysis. The pathway typically begins with the formation of glycerol 3-phosphate, generated through the NADPH-dependent reduction of dihydroxyacetone phosphate (DHAP) by glycerol-3-phosphate dehydrogenase, linking the lipid pathway to glycolytic intermediates. This glycerol 3-phosphate then serves as a foundational scaffold for phospholipid biosynthesis. In the first acylation step, glycerol-3-phosphate acyltransferase transfers an acyl group from a corresponding acyl-CoA (such as lauroyl-, myristoyl-, or palmitoyl-CoA) to the sn-1 position, producing a lysophosphatidic acid (LysoPA) species. A second acyl chain, typically unsaturated, is added at the sn-2 position by 1-acylglycerol-3-phosphate O-acyltransferase, forming a fully acylated phosphatidic acid (PA). This PA is then activated by CDP-diglyceride synthetase using cytidine triphosphate (CTP) to yield CDP-diacylglycerol (CDP-DG), a key intermediate in the biosynthesis of phospholipids. Through the action of phosphatidylserine synthase, L-serine is incorporated to form phosphatidylserine (PS), which is subsequently decarboxylated by phosphatidylserine decarboxylase to produce phosphatidylethanolamine (PE). This PE can then undergo N-acylation of its ethanolamine headgroup, catalyzed by phospholipase A1, which transfers an additional acyl group (often saturated) from an acyl-CoA to form 1-Acyl-sn-glycero-3-phosphoethanolamine (N-acyl-PE). At this point, the N-acyl-PE molecule may function as a membrane-associated signaling or structural lipid. However, it can also be routed back into central metabolism. Glycerophosphoryl diester phosphodiesterase hydrolyzes the compound to yield 1-acyl-sn-glycerol 3-phosphate, ethanolamine, and a proton. The liberated ethanolamine is further catabolized by ethanolamine ammonia-lyase, which converts it into acetaldehyde and ammonia. Acetaldehyde is then oxidized by acetaldehyde dehydrogenase in the presence of NAD⁺ and Coenzyme A to form acetyl-CoA, a core metabolic intermediate that feeds directly into the TCA cycle or glycolysis via the acetyl-CoA.

Pathway: 2-Acyl-sn-glycero-3-phosphoethanolamine (N-C16:0) metabolism (SMP0702150)